Reactions with no subsystem in an organism or community that the file does not name (part 2 of 12)
Subsystem of pairedModel_B2R09_Kbase.sbml_6B07_Kbase (ashi198/FBA_analysis), a genome-scale metabolic model of an organism or community that the file does not name. It holds 1919 reactions.

148. Cytosine aminohydrolase
   H plus + H2O + Cytosine -> NH3 + Uracil  (cytosol_0)
   Note: PROTEIN_ASSOCIATION:(B2R09.fsa_assembly.RAST.CDS.537 or B2R09.fsa_assembly.RAST.CDS.1150)

149. 5 6 Dihydrouracil NAD plus oxidoreductase
   NAD + Hydrouracil <-> H plus + NADH + Uracil  (cytosol_0)
   Note: PROTEIN_ASSOCIATION:(B2R09.fsa_assembly.RAST.CDS.2457 or B2R09.fsa_assembly.RAST.CDS.2458)

150. hypoxanthine NAD plus oxidoreductase
   NAD + H2O + HYXN <-> H plus + NADH + XAN  (cytosol_0)
   Note: PROTEIN_ASSOCIATION:((B2R09.fsa_assembly.RAST.CDS.3503 or B2R09.fsa_assembly.RAST.CDS.2626) or (B2R09.fsa_assembly.RAST.CDS.3504 or B2R09.fsa_assembly.RAST.CDS.2628) or (B2R09.fsa_assembly.RAST.CDS.2627 or B2R09.fsa_assembly.RAST.CDS.3503))

151. Lysophospholipase L1 2 acylglycerophosphotidate n C12 0 periplasm
   H2O + 1 dodecanoyl sn glycerol 3 phosphate <-> H plus + Glycerol 3 phosphate + ddca  (cytosol_0)
   Note: PROTEIN_ASSOCIATION:B2R09.fsa_assembly.RAST.CDS.3007

152. Lysophospholipase L2 2 acylglycerophosphotidate n C18 1
   H2O + 2 octadec 11 enoyl sn glycerol 3 phosphate <-> 2 H plus + Glycerol 3 phosphate + octadecenoate  (cytosol_0)
   Note: PROTEIN_ASSOCIATION:B2R09.fsa_assembly.RAST.CDS.3007

153. 6 methyl trans oct 2 enoyl ACP NAD plus oxidoreductase A specific
   H plus + NADH + 6 methyl trans oct 2 enoyl ACP -> NAD + 6 methyl octanoyl ACP  (cytosol_0)
   Note: PROTEIN_ASSOCIATION:(B2R09.fsa_assembly.RAST.CDS.3514 or B2R09.fsa_assembly.RAST.CDS.2858)

154. adenosine 3 5 phosphate 5 nucleotidohydrolase
   H2O + cAMP <-> H plus + AMP  (cytosol_0)
   Note: PROTEIN_ASSOCIATION:(B2R09.fsa_assembly.RAST.CDS.2756 or B2R09.fsa_assembly.RAST.CDS.2757)

155. Octanoyl CoA oxygen 2 oxidoreductase
   H plus + FAD + Octanoyl CoA <-> FADH2 + 2E Octenoyl CoA  (cytosol_0)
   Note: PROTEIN_ASSOCIATION:(B2R09.fsa_assembly.RAST.CDS.1702 or B2R09.fsa_assembly.RAST.CDS.1820 or B2R09.fsa_assembly.RAST.CDS.2700 or B2R09.fsa_assembly.RAST.CDS.1593)

156. S Hydroxyoctanoyl CoA hydro lyase
   S Hydroxyoctanoyl CoA <-> H2O + 2E Octenoyl CoA  (cytosol_0)
   Note: PROTEIN_ASSOCIATION:((B2R09.fsa_assembly.RAST.CDS.1707 or B2R09.fsa_assembly.RAST.CDS.3206 or B2R09.fsa_assembly.RAST.CDS.3531 or B2R09.fsa_assembly.RAST.CDS.131 or B2R09.fsa_assembly.RAST.CDS.1703 or B2R09.fsa_assembly.RAST.CDS.1828 or B2R09.fsa_assembly.RAST.CDS.1587) or B2R09.fsa_assembly.RAST.CDS.949)

157. hexanoyl acyl carrier protein malonyl acyl carrier protein C acyltransferase decarboxylating
   H plus + Malonyl acyl carrierprotein + Hexanoyl ACP -> CO2 + ACP + 3 oxooctanoyl acp  (cytosol_0)
   Note: PROTEIN_ASSOCIATION:(B2R09.fsa_assembly.RAST.CDS.2857 or B2R09.fsa_assembly.RAST.CDS.144)

158. 3R 3 Hydroxyoctanoyl acyl carrier protein NADP plus oxidoreductase
   NADP + R 3 Hydroxyoctanoyl acyl carrier protein <-> H plus + NADPH + 3 oxooctanoyl acp  (cytosol_0)
   Note: PROTEIN_ASSOCIATION:B2R09.fsa_assembly.RAST.CDS.141

159. Lysophospholipase L2 2 acylglycerophosphoethanolamine n C12 0
   H2O + 2 Acyl sn glycero 3 phosphoethanolamine dodecanoyl <-> H plus + Glycerophosphoethanolamine + ddca  (cytosol_0)
   Note: PROTEIN_ASSOCIATION:B2R09.fsa_assembly.RAST.CDS.3007

160. carbamate hydro lyase
   2 H plus + Carbamate -> CO2 + NH3  (cytosol_0)
   Note: PROTEIN_ASSOCIATION:Unknown

161. 12 methyl trans tetra dec 2 enoyl ACP NAD plus oxidoreductase A specific
   H plus + NADH + 12 methyl trans tetra dec 2 enoyl ACP -> NAD + 12 methyl tetra decanoyl ACP  (cytosol_0)
   Note: PROTEIN_ASSOCIATION:(B2R09.fsa_assembly.RAST.CDS.2858 or B2R09.fsa_assembly.RAST.CDS.3514)

162. ATP AMP phosphotransferase
   H plus + ATP + AMP <-> 2 ADP  (cytosol_0)
   Note: PROTEIN_ASSOCIATION:B2R09.fsa_assembly.RAST.CDS.30

163. Dodecanoyl acyl carrier protein malonyl CoA C acyltransferasedecarboxylating oxoacyl and enoyl reducing
   2 H plus + NADH + 2E Dodecenoyl acp -> NAD + Dodecanoyl ACP  (cytosol_0)
   Note: PROTEIN_ASSOCIATION:(B2R09.fsa_assembly.RAST.CDS.2858 or B2R09.fsa_assembly.RAST.CDS.3514)

164. dodecanoyl acyl carrier protein malonyl acyl carrier protein C acyltransferase decarboxylating
   Malonyl acyl carrierprotein + Dodecanoyl ACP -> CO2 + ACP + 3 oxotetradecanoyl acp  (cytosol_0)
   Note: PROTEIN_ASSOCIATION:(B2R09.fsa_assembly.RAST.CDS.2857 or B2R09.fsa_assembly.RAST.CDS.144)

165. 3R 3 Hydroxytetradecanoyl acyl carrier protein NADP plus oxidoreductase
   NADP + HMA <-> NADPH + 3 oxotetradecanoyl acp  (cytosol_0)
   Note: PROTEIN_ASSOCIATION:B2R09.fsa_assembly.RAST.CDS.141

166. Acyl carrier protein acetyltransferase
   H plus + CoA + hexadecanoyl acp <-> ACP + Palmitoyl CoA  (cytosol_0)
   Note: PROTEIN_ASSOCIATION:(B2R09.fsa_assembly.RAST.CDS.140 or B2R09.fsa_assembly.RAST.CDS.3075)

167. Palmitoyl CoA oxygen 2 oxidoreductase
   H plus + FAD + Palmitoyl CoA <-> FADH2 + 2E Hexadecenoyl CoA  (cytosol_0)
   Note: PROTEIN_ASSOCIATION:(B2R09.fsa_assembly.RAST.CDS.1702 or B2R09.fsa_assembly.RAST.CDS.1820 or B2R09.fsa_assembly.RAST.CDS.2700 or B2R09.fsa_assembly.RAST.CDS.1593)

168. S 3 Hydroxyhexadecanoyl CoA hydro lyase
   S 3 Hydroxyhexadecanoyl CoA <-> H2O + 2E Hexadecenoyl CoA  (cytosol_0)
   Note: PROTEIN_ASSOCIATION:((B2R09.fsa_assembly.RAST.CDS.1707 or B2R09.fsa_assembly.RAST.CDS.3206 or B2R09.fsa_assembly.RAST.CDS.3531 or B2R09.fsa_assembly.RAST.CDS.131 or B2R09.fsa_assembly.RAST.CDS.1703 or B2R09.fsa_assembly.RAST.CDS.1828 or B2R09.fsa_assembly.RAST.CDS.1587) or B2R09.fsa_assembly.RAST.CDS.949)

169. Malonyl CoA acyl carrier protein S malonyltransferase
   H plus + ACP + Malonyl CoA <-> CoA + Malonyl acyl carrierprotein  (cytosol_0)
   Note: PROTEIN_ASSOCIATION:((B2R09.fsa_assembly.RAST.CDS.140 or B2R09.fsa_assembly.RAST.CDS.3075) or (B2R09.fsa_assembly.RAST.CDS.3231 or B2R09.fsa_assembly.RAST.CDS.142))

170. butyryl acyl carrier protein malonyl acyl carrier protein C acyltransferase decarboxylating
   Butyryl ACP + Malonyl acyl carrierprotein -> CO2 + ACP + 3 Oxohexanoyl acp  (cytosol_0)
   Note: PROTEIN_ASSOCIATION:(B2R09.fsa_assembly.RAST.CDS.2857 or B2R09.fsa_assembly.RAST.CDS.144)

171. 3R 3 Hydroxyhexanoyl acyl carrier protein NADP plus oxidoreductase
   NADP + D 3 Hydroxyhexanoyl acp <-> NADPH + 3 Oxohexanoyl acp  (cytosol_0)
   Note: PROTEIN_ASSOCIATION:B2R09.fsa_assembly.RAST.CDS.141

172. CoA apo acyl carrier protein pantetheinephosphotransferase
   CoA + apo ACP <-> ACP + Adenosine 3 5 bisphosphate  (cytosol_0)
   Note: PROTEIN_ASSOCIATION:B2R09.fsa_assembly.RAST.CDS.2491

173. Adenosine 3 5 bisphosphate 3 phosphohydrolase
   H2O + Adenosine 3 5 bisphosphate -> Phosphate + AMP  (cytosol_0)
   Note: PROTEIN_ASSOCIATION:B2R09.fsa_assembly.RAST.CDS.1184

174. laurate acyl carrier protein ligase
   ATP + ACP + ddca -> PPi + H plus + AMP + Dodecanoyl ACP  (cytosol_0)
   Note: PROTEIN_ASSOCIATION:(B2R09.fsa_assembly.RAST.CDS.142 or B2R09.fsa_assembly.RAST.CDS.3231)

175. ATP cobIyrinic acid a c diamide Cobeta adenosyltransferase
   H plus + ATP + CobIyrinate diamide -> Triphosphate + Adenosyl cobyrinate diamide  (cytosol_0)
   Note: PROTEIN_ASSOCIATION:(B2R09.fsa_assembly.RAST.CDS.1986 or B2R09.fsa_assembly.RAST.CDS.80)

176. dGTP triphosphohydrolase
   H2O + dGTP <-> Triphosphate + Deoxyguanosine  (cytosol_0)
   Note: PROTEIN_ASSOCIATION:B2R09.fsa_assembly.RAST.CDS.3182

177. adenylate kinase Inorganic triphosphate
   AMP + Triphosphate <-> PPi + ADP  (cytosol_0)
   Note: PROTEIN_ASSOCIATION:B2R09.fsa_assembly.RAST.CDS.30

178. polyphosphate kinase
   PPi + H plus + ATP <-> ADP + Triphosphate  (cytosol_0)
   Note: PROTEIN_ASSOCIATION:B2R09.fsa_assembly.RAST.CDS.2908

179. rxn42230
   2 ATP + Reduced Flavoproteins + 2 CbiII <-> 3 H plus + 2 Triphosphate + 2 Adenosyl cobinamide + Oxidized Flavoproteins  (cytosol_0)
   Note: PROTEIN_ASSOCIATION:(B2R09.fsa_assembly.RAST.CDS.1986 or B2R09.fsa_assembly.RAST.CDS.80)

180. Lysophospholipase L1 2 acylglycerophosphotidate n C18 1 periplasm
   H2O + 1 octadec 11 enoyl sn glycerol 3 phosphate <-> 2 H plus + Glycerol 3 phosphate + octadecenoate  (cytosol_0)
   Note: PROTEIN_ASSOCIATION:B2R09.fsa_assembly.RAST.CDS.3007

181. Lauroyl CoA acceptor 2 3 oxidoreductase
   H plus + FAD + Lauroyl CoA <-> FADH2 + 2E Dodecenoyl CoA  (cytosol_0)
   Note: PROTEIN_ASSOCIATION:(B2R09.fsa_assembly.RAST.CDS.1702 or B2R09.fsa_assembly.RAST.CDS.1593 or B2R09.fsa_assembly.RAST.CDS.2700 or B2R09.fsa_assembly.RAST.CDS.1820)

182. S 3 Hydroxydodecanoyl CoA hydro lyase
   S 3 Hydroxydodecanoyl CoA <-> H2O + 2E Dodecenoyl CoA  (cytosol_0)
   Note: PROTEIN_ASSOCIATION:((B2R09.fsa_assembly.RAST.CDS.3531 or B2R09.fsa_assembly.RAST.CDS.131 or B2R09.fsa_assembly.RAST.CDS.1828 or B2R09.fsa_assembly.RAST.CDS.1587 or B2R09.fsa_assembly.RAST.CDS.1703 or B2R09.fsa_assembly.RAST.CDS.1707 or B2R09.fsa_assembly.RAST.CDS.3206) or B2R09.fsa_assembly.RAST.CDS.949)

183. Lysophospholipase L1 2 acylglycerophosphoethanolamine n C18 1 periplasm
   H2O + L 2 Lysophosphatidylethanolamine <-> H plus + Glycerophosphoethanolamine + octadecenoate  (cytosol_0)
   Note: PROTEIN_ASSOCIATION:B2R09.fsa_assembly.RAST.CDS.3007

184. 1 Deoxy D xylulose 5 phosphate isomeroreductase
   NADP + 2 C methyl D erythritol4 phosphate <-> H plus + NADPH + 1 deoxy D xylulose5 phosphate  (cytosol_0)
   Note: PROTEIN_ASSOCIATION:B2R09.fsa_assembly.RAST.CDS.3475

185. NAD dependent threonine 4 phosphate dehydrogenase
   NAD + 4 Phosphonooxy threonine <-> H plus + NADH + 2 Amino 3 oxo 4 phosphonooxybutyrate  (cytosol_0)
   Note: PROTEIN_ASSOCIATION:B2R09.fsa_assembly.RAST.CDS.3035

186. 2S 3S 3 hydroxy 2 methylbutanoyl CoA NAD plus oxidoreductase
   NAD + 2 methyl 3 hydroxy butyryl CoA <-> H plus + NADH + 2 Methylacetoacetyl CoA  (cytosol_0)
   Note: PROTEIN_ASSOCIATION:((B2R09.fsa_assembly.RAST.CDS.1298 or B2R09.fsa_assembly.RAST.CDS.2695) and (B2R09.fsa_assembly.RAST.CDS.1738 or B2R09.fsa_assembly.RAST.CDS.1707 or B2R09.fsa_assembly.RAST.CDS.2693 or B2R09.fsa_assembly.RAST.CDS.1587 or B2R09.fsa_assembly.RAST.CDS.1298 or B2R09.fsa_assembly.RAST.CDS.2947 or B2R09.fsa_assembly.RAST.CDS.131 or B2R09.fsa_assembly.RAST.CDS.1602 or B2R09.fsa_assembly.RAST.CDS.2695))

187. Lysophospholipase L2 2 acylglycerophosphoethanolamine n C16 0
   H2O + 2 Acyl sn glycero 3 phosphoethanolamine n C16 0 <-> H plus + Glycerophosphoethanolamine + Palmitate  (cytosol_0)
   Note: PROTEIN_ASSOCIATION:B2R09.fsa_assembly.RAST.CDS.3007

188. 3 Hydroxyoctodecanoyl ACP NADP plus oxidoreductase
   H plus + NADPH + 3 Oxooctodecanoyl ACP <-> NADP + 3 Hydroxyoctodecanoyl ACP  (cytosol_0)
   Note: PROTEIN_ASSOCIATION:B2R09.fsa_assembly.RAST.CDS.141

189. trans Octodec 2 enoyl ACP hydro lyase
   3 Hydroxyoctodecanoyl ACP <-> H2O + trans Octodec 2 enoyl ACP  (cytosol_0)
   Note: PROTEIN_ASSOCIATION:B2R09.fsa_assembly.RAST.CDS.3470

190. vanillate oxygen oxidoreductase demethylating
   H plus + NADH + O2 + Vanillate -> NAD + H2O + Protocatechuate + Formaldehyde  (cytosol_0)
   Note: PROTEIN_ASSOCIATION:B2R09.fsa_assembly.RAST.CDS.2663

191. S hydroxymethylglutathione synthase
   GSH + Formaldehyde <-> S Hydroxymethylglutathione  (cytosol_0)
   Note: PROTEIN_ASSOCIATION:Unknown

192. S hydroxymethylglutathione NADP plus oxidoreductase
   NADP + S Hydroxymethylglutathione <-> H plus + NADPH + S Formylglutathione  (cytosol_0)
   Note: PROTEIN_ASSOCIATION:(B2R09.fsa_assembly.RAST.CDS.2656 or B2R09.fsa_assembly.RAST.CDS.1353)

193. L Histidinol NAD plus oxidoreductase
   NAD + L Histidinol <-> H plus + NADH + L Histidinal  (cytosol_0)
   Note: PROTEIN_ASSOCIATION:B2R09.fsa_assembly.RAST.CDS.1396

194. Lysophospholipase L1 2 acylglycerophosphoglycerol n C16 1 periplasm
   H2O + 1 Acyl sn glycero 3 phosphoglycerol hexadec 9 enoyl <-> H plus + hexadecenoate + Glycerophosphoglycerol  (cytosol_0)
   Note: PROTEIN_ASSOCIATION:B2R09.fsa_assembly.RAST.CDS.3007

195. Lysophospholipase L2 2 acylglycerophosphoglycerol n C12 0
   H2O + 2 Acyl sn glycero 3 phosphoglycerol dodecanoyl <-> H plus + ddca + Glycerophosphoglycerol  (cytosol_0)
   Note: PROTEIN_ASSOCIATION:B2R09.fsa_assembly.RAST.CDS.3007

196. Lysophospholipase L1 2 acylglycerophosphotidate n C16 0 periplasm
   H2O + 1 hexadecanoyl sn glycerol 3 phosphate <-> 2 H plus + Glycerol 3 phosphate + Palmitate  (cytosol_0)
   Note: PROTEIN_ASSOCIATION:B2R09.fsa_assembly.RAST.CDS.3007

197. formamidopyrimidine nucleoside triphosphate amidohydrolase
   H2O + Formamidopyrimidine nucleoside triphosphate <-> H plus + Formate + 2 5 Diaminopyrimidine nucleoside triphosphate  (cytosol_0)
   Note: PROTEIN_ASSOCIATION:B2R09.fsa_assembly.RAST.CDS.1827

198. 2 hydroxymuconate semialdehyde formylhydrolase
   H plus + Formate + Oxopent 4 enoate <-> H2O + 2 Hydroxymuconic semialdehyde  (cytosol_0)
   Note: PROTEIN_ASSOCIATION:B2R09.fsa_assembly.RAST.CDS.2529

199. Formate tetrahydrofolate ligase ADP forming
   ATP + Formate + Tetrahydrofolate -> ADP + Phosphate + 10 Formyltetrahydrofolate  (cytosol_0)
   Note: PROTEIN_ASSOCIATION:B2R09.fsa_assembly.RAST.CDS.1536

200. 10 Formyltetrahydrofolate L glutamate ligase ADP forming
   ATP + L Glutamate + 10 Formyltetrahydrofolate -> H plus + ADP + Phosphate + 10 Formyl THF L glutamate  (cytosol_0)
   Note: PROTEIN_ASSOCIATION:(B2R09.fsa_assembly.RAST.CDS.2003 and B2R09.fsa_assembly.RAST.CDS.2003)

201. 8 methyl trans dec 2 enoyl ACP NAD plus oxidoreductase A specific
   H plus + NADH + 8 methyl trans dec 2 enoyl ACP -> NAD + 8 methyl decanoyl ACP  (cytosol_0)
   Note: PROTEIN_ASSOCIATION:(B2R09.fsa_assembly.RAST.CDS.2858 or B2R09.fsa_assembly.RAST.CDS.3514)

202. Glycerate NAD plus oxidoreductase
   NAD + Glycerate <-> H plus + NADH + Tartronate semialdehyde  (cytosol_0)
   Note: PROTEIN_ASSOCIATION:B2R09.fsa_assembly.RAST.CDS.3153

203. 14 methyl trans pentadec 2 enoyl ACP NAD plus oxidoreductase A specific
   H plus + NADH + 14 methyl trans pentadec 2 enoyl ACP -> NAD + 14 methyl pentadecanoyl ACP  (cytosol_0)
   Note: PROTEIN_ASSOCIATION:(B2R09.fsa_assembly.RAST.CDS.2858 or B2R09.fsa_assembly.RAST.CDS.3514)

204. 13 methyl trans tetra dec 2 enoyl ACP NAD plus oxidoreductase A specific
   H plus + NADH + 13 methyl trans tetra dec 2 enoyl ACP -> NAD + 13 methyl tetra decanoyl ACP  (cytosol_0)
   Note: PROTEIN_ASSOCIATION:(B2R09.fsa_assembly.RAST.CDS.2858 or B2R09.fsa_assembly.RAST.CDS.3514)

205. Lysophospholipase L2 2 acylglycerophosphotidate n C18 0
   H2O + 2 octadecanoyl sn glycerol 3 phosphate <-> 2 H plus + Glycerol 3 phosphate + ocdca  (cytosol_0)
   Note: PROTEIN_ASSOCIATION:B2R09.fsa_assembly.RAST.CDS.3007

206. 2 5 Dihydro 5 oxofuran 2 acetate lyase decyclizing
   Muconolactone <-> H plus + cis cis Muconate  (cytosol_0)
   Note: PROTEIN_ASSOCIATION:(B2R09.fsa_assembly.RAST.CDS.2543 or B2R09.fsa_assembly.RAST.CDS.2545 or B2R09.fsa_assembly.RAST.CDS.2541 or B2R09.fsa_assembly.RAST.CDS.2542)

207. S dihydroorotate amidohydrolase
   H2O + S Dihydroorotate <-> H plus + N Carbamoyl L aspartate  (cytosol_0)
   Note: PROTEIN_ASSOCIATION:(B2R09.fsa_assembly.RAST.CDS.230 or B2R09.fsa_assembly.RAST.CDS.3315 or B2R09.fsa_assembly.RAST.CDS.1493)

208. L Homoserine NAD plus oxidoreductase
   NAD + L Homoserine <-> H plus + NADH + L Aspartate4 semialdehyde  (cytosol_0)
   Note: PROTEIN_ASSOCIATION:B2R09.fsa_assembly.RAST.CDS.2311

209. L Aspartate 4 semialdehyde NADP plus oxidoreductase phosphorylating
   H plus + NADPH + 4 Phospho L aspartate -> Phosphate + NADP + L Aspartate4 semialdehyde  (cytosol_0)
   Note: PROTEIN_ASSOCIATION:B2R09.fsa_assembly.RAST.CDS.1363

210. L homoserine NADP plus oxidoreductase
   NADP + L Homoserine <-> H plus + NADPH + L Aspartate4 semialdehyde  (cytosol_0)
   Note: PROTEIN_ASSOCIATION:B2R09.fsa_assembly.RAST.CDS.2311

211. Lysophospholipase L2 2 acylglycerophosphoethanolamine n C18 1
   H2O + 2 Acyl sn glycero 3 phosphoethanolamine octadec 11 enoyl <-> H plus + Glycerophosphoethanolamine + octadecenoate  (cytosol_0)
   Note: PROTEIN_ASSOCIATION:B2R09.fsa_assembly.RAST.CDS.3007

212. 10 methyl trans undec 2 enoyl ACP NAD plus oxidoreductase A specific
   H plus + NADH + 10 methyl trans undec 2 enoyl ACP -> NAD + 10 methyl undecanoyl ACP  (cytosol_0)
   Note: PROTEIN_ASSOCIATION:(B2R09.fsa_assembly.RAST.CDS.3514 or B2R09.fsa_assembly.RAST.CDS.2858)

213. 6 methyl trans hept 2 enoyl ACP NAD plus oxidoreductase A specific
   H plus + NADH + 6 methyl trans hept 2 enoyl ACP -> NAD + 6 methyl heptanoyl ACP  (cytosol_0)
   Note: PROTEIN_ASSOCIATION:(B2R09.fsa_assembly.RAST.CDS.2858 or B2R09.fsa_assembly.RAST.CDS.3514)

214. S Adenosyl L methionine uroporphyrin III C methyltransferase
   NAD + Precorrin 2 <-> 2 H plus + NADH + Sirohydrochlorin  (cytosol_0)
   Note: PROTEIN_ASSOCIATION:B2R09.fsa_assembly.RAST.CDS.3327

215. L threonine O 3 phosphate carboxy lyase
   H plus + L Threonine phosphate -> CO2 + R 1 Aminopropan 2 yl phosphate  (cytosol_0)
   Note: PROTEIN_ASSOCIATION:B2R09.fsa_assembly.RAST.CDS.2470

216. adenosylcobyric acid R 1 aminopropan 2 yl phosphate ligase
   ATP + R 1 Aminopropan 2 yl phosphate + Adenosylcobyric acid -> H plus + ADP + Phosphate + Adenosyl cobinamide phosphate  (cytosol_0)
   Note: PROTEIN_ASSOCIATION:B2R09.fsa_assembly.RAST.CDS.2469

217. Lactate ferricytochrome c 2 oxidoreductase
   2 Cytochrome c3 plus + D Lactate <-> 2 H plus + Pyruvate + 2 Cytochrome c2 plus  (cytosol_0)
   Note: PROTEIN_ASSOCIATION:(B2R09.fsa_assembly.RAST.CDS.2932 or B2R09.fsa_assembly.RAST.CDS.2667)

218. D Alanine 2 oxoglutarate aminotransferase
   2 Oxoglutarate + D Alanine <-> Pyruvate + D Glutamate  (cytosol_0)
   Note: PROTEIN_ASSOCIATION:B2R09.fsa_assembly.RAST.CDS.1980

219. D cysteine sulfide lyase deaminating pyruvate forming
   H2O + D Cysteine <-> H plus + NH3 + Pyruvate + H2S  (cytosol_0)
   Note: PROTEIN_ASSOCIATION:B2R09.fsa_assembly.RAST.CDS.210

220. L Valine pyruvate aminotransferase
   Pyruvate + L Valine <-> 3 Methyl 2 oxobutanoate + L Alanine  (cytosol_0)
   Note: PROTEIN_ASSOCIATION:B2R09.fsa_assembly.RAST.CDS.3429

221. RXN0 6977c
   H2O + L alanylglycine <-> Glycine + L Alanine  (cytosol_0)
   Note: PROTEIN_ASSOCIATION:(B2R09.fsa_assembly.RAST.CDS.2882 or B2R09.fsa_assembly.RAST.CDS.3040 or B2R09.fsa_assembly.RAST.CDS.2953 or B2R09.fsa_assembly.RAST.CDS.1359)

222. gamma L glutamyl L cysteine glycine ligase ADP forming
   ATP + Glycine + gamma Glutamylcysteine -> H plus + ADP + Phosphate + GSH  (cytosol_0)
   Note: PROTEIN_ASSOCIATION:B2R09.fsa_assembly.RAST.CDS.291

223. glutathione gamma glutamylaminopeptidase
   GSH + H2O <-> L Glutamate + Cys Gly  (cytosol_0)
   Note: PROTEIN_ASSOCIATION:(B2R09.fsa_assembly.RAST.CDS.321 or B2R09.fsa_assembly.RAST.CDS.571 or B2R09.fsa_assembly.RAST.CDS.2622)

224. acetyl CoA L glutamate N acetyltransferase
   Acetyl CoA + L Glutamate -> H plus + CoA + N Acetyl L glutamate  (cytosol_0)
   Note: PROTEIN_ASSOCIATION:(B2R09.fsa_assembly.RAST.CDS.1079 or (B2R09.fsa_assembly.RAST.CDS.593 or B2R09.fsa_assembly.RAST.CDS.3380 or B2R09.fsa_assembly.RAST.CDS.431 or B2R09.fsa_assembly.RAST.CDS.2877 or B2R09.fsa_assembly.RAST.CDS.2060 or B2R09.fsa_assembly.RAST.CDS.2903 or B2R09.fsa_assembly.RAST.CDS.91 or B2R09.fsa_assembly.RAST.CDS.2061))

225. Lysophospholipase L2 2 acylglycerophosphoethanolamine n C14 0
   H2O + 2 Acyl sn glycero 3 phosphoethanolamine tetradecanoyl <-> H plus + Glycerophosphoethanolamine + Myristic acid  (cytosol_0)
   Note: PROTEIN_ASSOCIATION:B2R09.fsa_assembly.RAST.CDS.3007

226. Guanylate kinase
   H plus + GMP + dATP <-> GDP + dADP  (cytosol_0)
   Note: PROTEIN_ASSOCIATION:B2R09.fsa_assembly.RAST.CDS.3355

227. ATP dAMP phosphotransferase
   H plus + ATP + dAMP <-> ADP + dADP  (cytosol_0)
   Note: PROTEIN_ASSOCIATION:B2R09.fsa_assembly.RAST.CDS.30

228. dATP pyruvate 2 O phosphotransferase
   Pyruvate + dATP <-> H plus + Phosphoenolpyruvate + dADP  (cytosol_0)
   Note: PROTEIN_ASSOCIATION:B2R09.fsa_assembly.RAST.CDS.1409

229. Phosphoenolpyruvate D erythrose 4 phosphate C 1 carboxyvinyltransferase phosphate hydrolysing 2 carboxy 2 oxoethyl forming
   Phosphoenolpyruvate + H2O + D Erythrose4 phosphate -> Phosphate + DAHP  (cytosol_0)
   Note: PROTEIN_ASSOCIATION:B2R09.fsa_assembly.RAST.CDS.3360

230. 2 Dehydro 3 deoxy D arabino heptonate 7 phosphate phosphate lyase cyclyzing
   DAHP -> Phosphate + 5 Dehydroquinate  (cytosol_0)
   Note: PROTEIN_ASSOCIATION:B2R09.fsa_assembly.RAST.CDS.3558

231. 3 Dehydroquinate hydro lyase
   5 Dehydroquinate -> H2O + 3 Dehydroshikimate  (cytosol_0)
   Note: PROTEIN_ASSOCIATION:B2R09.fsa_assembly.RAST.CDS.3342

232. Shikimate NADP plus 3 oxidoreductase
   NADP + Shikimate <-> H plus + NADPH + 3 Dehydroshikimate  (cytosol_0)
   Note: PROTEIN_ASSOCIATION:B2R09.fsa_assembly.RAST.CDS.1129

233. 2 3 Dihydroxy 3 methylpentanoate NADP plus oxidoreductase isomerizing
   NADP + 2 3 Dihydroxy 3 methylvalerate <-> H plus + NADPH + R 3 Hydroxy 3 methyl 2 oxopentanoate  (cytosol_0)
   Note: PROTEIN_ASSOCIATION:B2R09.fsa_assembly.RAST.CDS.263

234. Lysophospholipase L2 2 acylglycerophosphoethanolamine n C18 0
   H2O + 2 Acyl sn glycero 3 phosphoethanolamine n C18 0 <-> H plus + Glycerophosphoethanolamine + ocdca  (cytosol_0)
   Note: PROTEIN_ASSOCIATION:B2R09.fsa_assembly.RAST.CDS.3007

235. Decanoyl acyl carrier protein malonyl CoA C acyltransferasedecarboxylating oxoacyl and enoyl reducing
   2 H plus + NADH + 2E Decenoyl acp -> NAD + Decanoyl ACP  (cytosol_0)
   Note: PROTEIN_ASSOCIATION:(B2R09.fsa_assembly.RAST.CDS.3514 or B2R09.fsa_assembly.RAST.CDS.2858)

236. Decanoyl acyl carrier protein malonyl acyl carrier protein C acyltransferase decarboxylating
   Malonyl acyl carrierprotein + Decanoyl ACP -> CO2 + ACP + 3 oxododecanoyl acp  (cytosol_0)
   Note: PROTEIN_ASSOCIATION:(B2R09.fsa_assembly.RAST.CDS.2857 or B2R09.fsa_assembly.RAST.CDS.144)

237. 3R 3 Hydroxydodecanoyl acyl carrier protein NADP plus oxidoreductase
   NADP + D 3 Hydroxydodecanoyl acp <-> NADPH + 3 oxododecanoyl acp  (cytosol_0)
   Note: PROTEIN_ASSOCIATION:B2R09.fsa_assembly.RAST.CDS.141

238. acetyl CoA acyl carrier protein S acetyltransferase
   Acetyl CoA + ACP <-> CoA + Acetyl ACP  (cytosol_0)
   Note: PROTEIN_ASSOCIATION:(B2R09.fsa_assembly.RAST.CDS.142 or B2R09.fsa_assembly.RAST.CDS.3231)

239. Acyl acyl carrier protein malonyl acyl carrier protein C acyltransferase decarboxylating
   Malonyl acyl carrierprotein + Acetyl ACP -> CO2 + ACP + Acetoacetyl ACP  (cytosol_0)
   Note: PROTEIN_ASSOCIATION:(B2R09.fsa_assembly.RAST.CDS.2857 or B2R09.fsa_assembly.RAST.CDS.144)

240. 3R 3 Hydroxybutanoyl acyl carrier protein NADP plus oxidoreductase
   NADP + R 3 Hydroxybutanoyl acyl carrier protein <-> NADPH + Acetoacetyl ACP  (cytosol_0)
   Note: PROTEIN_ASSOCIATION:B2R09.fsa_assembly.RAST.CDS.141

241. acyl acyl carrier protein synthetase n C14 1
   ATP + ACP + tetradecenoate -> PPi + 2 H plus + AMP + Tetradecenoyl ACP  (cytosol_0)
   Note: PROTEIN_ASSOCIATION:(B2R09.fsa_assembly.RAST.CDS.3231 or B2R09.fsa_assembly.RAST.CDS.142)

242. D Glycerate NADP plus 2 oxidoreductase
   NADP + Glycerate <-> H plus + NADPH + Hydroxypyruvate  (cytosol_0)
   Note: PROTEIN_ASSOCIATION:B2R09.fsa_assembly.RAST.CDS.2621

243. Lysophospholipase L1 2 acylglycerophosphotidate n C18 0 periplasm
   H2O + 1 octadecanoyl sn glycerol 3 phosphate <-> H plus + Glycerol 3 phosphate + ocdca  (cytosol_0)
   Note: PROTEIN_ASSOCIATION:B2R09.fsa_assembly.RAST.CDS.3007

244. N 5 Phospho D ribosylformimino 5 amino 1 5 phospho D ribosyl 4 imidazolecarboxamide ketol isomerase
   H plus + phosphoribosylformiminoaicar phosphate <-> phosphoribulosylformimino AICAR phosphate  (cytosol_0)
   Note: PROTEIN_ASSOCIATION:B2R09.fsa_assembly.RAST.CDS.2211

245. R04558
   L Glutamine + phosphoribulosylformimino AICAR phosphate -> 2 H plus + L Glutamate + AICAR + D erythro imidazol glycerol phosphate  (cytosol_0)
   Note: PROTEIN_ASSOCIATION:(B2R09.fsa_assembly.RAST.CDS.2213 or B2R09.fsa_assembly.RAST.CDS.2208)

246. 5 Amino 2 oxopentanoate 2 oxoglutarate aminotransferase
   2 Oxoglutarate + L histidinol phosphate <-> L Glutamate + imidazole acetol phosphate  (cytosol_0)
   Note: PROTEIN_ASSOCIATION:(B2R09.fsa_assembly.RAST.CDS.1824 and B2R09.fsa_assembly.RAST.CDS.1389)

247. 5 Glutamyl peptide amino acid 5 glutamyltransferase
   L Glutamate + L 3 Cyanoalanine <-> H2O + gamma Glutamyl beta cyanoalanine  (cytosol_0)
   Note: PROTEIN_ASSOCIATION:(B2R09.fsa_assembly.RAST.CDS.571 or B2R09.fsa_assembly.RAST.CDS.321 or B2R09.fsa_assembly.RAST.CDS.2622)

248. L glutamate tRNAGlu ligase AMP forming
   ATP + L Glutamate + tRNA Glu -> PPi + H plus + AMP + L Glutamyl tRNA Glu  (cytosol_0)
   Note: PROTEIN_ASSOCIATION:(B2R09.fsa_assembly.RAST.CDS.3529 or B2R09.fsa_assembly.RAST.CDS.933)

249. L glutamate NAD plus oxidoreductase deaminating
   NAD + L Glutamate + H2O <-> H plus + NADH + NH3 + 2 Oxoglutarate  (cytosol_0)
   Note: PROTEIN_ASSOCIATION:B2R09.fsa_assembly.RAST.CDS.2320

250. N2 Acetyl L ornithine 2 oxoglutarate aminotransferase
   2 Oxoglutarate + N Acetylornithine <-> L Glutamate + 2 Acetamido 5 oxopentanoate  (cytosol_0)
   Note: PROTEIN_ASSOCIATION:(B2R09.fsa_assembly.RAST.CDS.346 or B2R09.fsa_assembly.RAST.CDS.610)

251. L Isoleucine 2 oxoglutarate aminotransferase
   2 Oxoglutarate + L Isoleucine <-> L Glutamate + 3MOP  (cytosol_0)
   Note: PROTEIN_ASSOCIATION:(B2R09.fsa_assembly.RAST.CDS.279 or B2R09.fsa_assembly.RAST.CDS.1903)

252. L glutamine D fructose 6 phosphate isomerase deaminating
   D fructose 6 phosphate + L Glutamine <-> L Glutamate + D Glucosamine phosphate  (cytosol_0)
   Note: PROTEIN_ASSOCIATION:B2R09.fsa_assembly.RAST.CDS.2569

253. L Cysteine 2 oxoglutarate aminotransferase
   L Cysteine + 2 Oxoglutarate <-> L Glutamate + Mercaptopyruvate  (cytosol_0)
   Note: PROTEIN_ASSOCIATION:(B2R09.fsa_assembly.RAST.CDS.2355 or B2R09.fsa_assembly.RAST.CDS.3517 or B2R09.fsa_assembly.RAST.CDS.3073 or B2R09.fsa_assembly.RAST.CDS.3016 or B2R09.fsa_assembly.RAST.CDS.3210 or B2R09.fsa_assembly.RAST.CDS.2043)

254. methionyl aminopeptidase
   H2O + gly glu L <-> Glycine + L Glutamate  (cytosol_0)
   Note: PROTEIN_ASSOCIATION:(B2R09.fsa_assembly.RAST.CDS.2882 or B2R09.fsa_assembly.RAST.CDS.3040 or B2R09.fsa_assembly.RAST.CDS.2953 or B2R09.fsa_assembly.RAST.CDS.1359)

255. L tyrosine 2 oxoglutarate aminotransferase
   2 Oxoglutarate + L Tyrosine <-> L Glutamate + p hydroxyphenylpyruvate  (cytosol_0)
   Note: PROTEIN_ASSOCIATION:((B2R09.fsa_assembly.RAST.CDS.2043 or B2R09.fsa_assembly.RAST.CDS.3073 or B2R09.fsa_assembly.RAST.CDS.3016 or B2R09.fsa_assembly.RAST.CDS.3210 or B2R09.fsa_assembly.RAST.CDS.2355 or B2R09.fsa_assembly.RAST.CDS.3517) or (B2R09.fsa_assembly.RAST.CDS.1389 and B2R09.fsa_assembly.RAST.CDS.1824) or B2R09.fsa_assembly.RAST.CDS.1824)

256. L Glutamate ammonia ligase ADP forming
   ATP + L Glutamate + NH3 -> H plus + ADP + Phosphate + L Glutamine  (cytosol_0)
   Note: PROTEIN_ASSOCIATION:(B2R09.fsa_assembly.RAST.CDS.859 or (B2R09.fsa_assembly.RAST.CDS.575 or B2R09.fsa_assembly.RAST.CDS.2921 or B2R09.fsa_assembly.RAST.CDS.2923) or B2R09.fsa_assembly.RAST.CDS.3079)

257. Xanthosine 5 phosphate L glutamine amido ligase AMP forming
   ATP + H2O + XMP + L Glutamine -> PPi + 3 H plus + AMP + L Glutamate + GMP  (cytosol_0)
   Note: PROTEIN_ASSOCIATION:(B2R09.fsa_assembly.RAST.CDS.3220 or B2R09.fsa_assembly.RAST.CDS.3220)

258. methionyl aminopeptidase
   H2O + ala L glu L <-> L Glutamate + L Alanine  (cytosol_0)
   Note: PROTEIN_ASSOCIATION:(B2R09.fsa_assembly.RAST.CDS.2882 or B2R09.fsa_assembly.RAST.CDS.3040 or B2R09.fsa_assembly.RAST.CDS.2953 or B2R09.fsa_assembly.RAST.CDS.1359)

259. gamma glutamyltranspeptidase family protein
   H plus + L Glutamate + L 3 Cyanoalanine -> CO2 + H2O + gamma Glutamyl 3 aminopropiononitrile  (cytosol_0)
   Note: PROTEIN_ASSOCIATION:(B2R09.fsa_assembly.RAST.CDS.321 or B2R09.fsa_assembly.RAST.CDS.571 or B2R09.fsa_assembly.RAST.CDS.2622)

260. L Glutamate NADP plus oxidoreductase deaminating
   L Glutamate + H2O + NADP <-> H plus + NADPH + NH3 + 2 Oxoglutarate  (cytosol_0)
   Note: PROTEIN_ASSOCIATION:(B2R09.fsa_assembly.RAST.CDS.2320 or B2R09.fsa_assembly.RAST.CDS.1004 or (B2R09.fsa_assembly.RAST.CDS.3287 or B2R09.fsa_assembly.RAST.CDS.1177 or B2R09.fsa_assembly.RAST.CDS.969 or B2R09.fsa_assembly.RAST.CDS.259 or B2R09.fsa_assembly.RAST.CDS.1386 or B2R09.fsa_assembly.RAST.CDS.3078 or B2R09.fsa_assembly.RAST.CDS.504 or B2R09.fsa_assembly.RAST.CDS.1322 or B2R09.fsa_assembly.RAST.CDS.499 or B2R09.fsa_assembly.RAST.CDS.332 or B2R09.fsa_assembly.RAST.CDS.1003 or B2R09.fsa_assembly.RAST.CDS.3400 or B2R09.fsa_assembly.RAST.CDS.2524 or B2R09.fsa_assembly.RAST.CDS.2975))

261. N6 L 1 3 Dicarboxypropyl L lysine NAD plus oxidoreductase L lysine forming
   NAD + H2O + Saccharopine <-> H plus + NADH + 2 Oxoglutarate + L Lysine  (cytosol_0)
   Note: PROTEIN_ASSOCIATION:B2R09.fsa_assembly.RAST.CDS.1859

262. N Succinyl L 2 6 diaminoheptanedioate 2 oxoglutarate amino transferase
   2 Oxoglutarate + N Succinyl L 2 6 diaminopimelate <-> L Glutamate + N Succinyl L 2 amino 6 oxopimelate  (cytosol_0)
   Note: PROTEIN_ASSOCIATION:B2R09.fsa_assembly.RAST.CDS.314

263. L Aspartate 2 oxoglutarate aminotransferase
   2 Oxoglutarate + L Aspartate <-> L Glutamate + Oxaloacetate  (cytosol_0)
   Note: PROTEIN_ASSOCIATION:((B2R09.fsa_assembly.RAST.CDS.2355 or B2R09.fsa_assembly.RAST.CDS.3517 or B2R09.fsa_assembly.RAST.CDS.2043 or B2R09.fsa_assembly.RAST.CDS.3073 or B2R09.fsa_assembly.RAST.CDS.3210 or B2R09.fsa_assembly.RAST.CDS.3016) or B2R09.fsa_assembly.RAST.CDS.1389)

264. chorismate L glutamine aminotransferase
   L Glutamine + Chorismate <-> L Glutamate + ADC  (cytosol_0)
   Note: PROTEIN_ASSOCIATION:(B2R09.fsa_assembly.RAST.CDS.3522 or B2R09.fsa_assembly.RAST.CDS.65)

265. L Valine 2 oxoglutarate aminotransferase
   2 Oxoglutarate + L Valine <-> L Glutamate + 3 Methyl 2 oxobutanoate  (cytosol_0)
   Note: PROTEIN_ASSOCIATION:(B2R09.fsa_assembly.RAST.CDS.279 or B2R09.fsa_assembly.RAST.CDS.1903)

266. L Leucine 2 oxoglutarate aminotransferase
   2 Oxoglutarate + L Leucine <-> L Glutamate + 4MOP  (cytosol_0)
   Note: PROTEIN_ASSOCIATION:(B2R09.fsa_assembly.RAST.CDS.1903 or B2R09.fsa_assembly.RAST.CDS.279)

267. L Glutamate NADP plus oxidoreductase transaminating
   2 L Glutamate + NADP <-> H plus + NADPH + 2 Oxoglutarate + L Glutamine  (cytosol_0)
   Note: PROTEIN_ASSOCIATION:((B2R09.fsa_assembly.RAST.CDS.2524 or B2R09.fsa_assembly.RAST.CDS.2975 or B2R09.fsa_assembly.RAST.CDS.332 or B2R09.fsa_assembly.RAST.CDS.3400 or B2R09.fsa_assembly.RAST.CDS.1003 or B2R09.fsa_assembly.RAST.CDS.504 or B2R09.fsa_assembly.RAST.CDS.1322 or B2R09.fsa_assembly.RAST.CDS.499 or B2R09.fsa_assembly.RAST.CDS.1386 or B2R09.fsa_assembly.RAST.CDS.3078 or B2R09.fsa_assembly.RAST.CDS.969 or B2R09.fsa_assembly.RAST.CDS.259 or B2R09.fsa_assembly.RAST.CDS.1177 or B2R09.fsa_assembly.RAST.CDS.3287) and B2R09.fsa_assembly.RAST.CDS.1004)

268. 3 Phosphoserine 2 oxoglutarate aminotransferase
   2 Oxoglutarate + phosphoserine <-> L Glutamate + 3 Phosphonooxypyruvate  (cytosol_0)
   Note: PROTEIN_ASSOCIATION:B2R09.fsa_assembly.RAST.CDS.395

269. glutamate racemase
   L Glutamate <-> D Glutamate  (cytosol_0)
   Note: PROTEIN_ASSOCIATION:(B2R09.fsa_assembly.RAST.CDS.1918 or B2R09.fsa_assembly.RAST.CDS.3538)

270. UDP N acetylmuramoyl L alanine D glutamate ligaseADP forming
   ATP + D Glutamate + UDP N acetylmuramoyl L alanine -> H plus + ADP + Phosphate + UDP N acetylmuramoyl L alanyl D glutamate  (cytosol_0)
   Note: PROTEIN_ASSOCIATION:B2R09.fsa_assembly.RAST.CDS.2991

271. 4 imidazolone 5 propanoate amidohydrolase
   H plus + H2O + 4 Imidazolone 5 propanoate -> N Formimino L glutamate  (cytosol_0)
   Note: PROTEIN_ASSOCIATION:B2R09.fsa_assembly.RAST.CDS.912

272. N Formimino L glutamate iminohydrolase
   H2O + N Formimino L glutamate <-> NH3 + N Formyl L glutamate  (cytosol_0)
   Note: PROTEIN_ASSOCIATION:B2R09.fsa_assembly.RAST.CDS.1438

273. L Valine NAD plus oxidoreductasedeaminating
   NAD + H2O + L Valine <-> H plus + NADH + NH3 + 3 Methyl 2 oxobutanoate  (cytosol_0)
   Note: PROTEIN_ASSOCIATION:B2R09.fsa_assembly.RAST.CDS.2515

274. Biotinyl 5 AMP apo carboxylase ligase AMP forming
   Biotinyl 5 AMP + Apo carboxylase <-> H plus + AMP + Holo carboxylase  (cytosol_0)
   Note: PROTEIN_ASSOCIATION:(B2R09.fsa_assembly.RAST.CDS.762 or B2R09.fsa_assembly.RAST.CDS.3020)

275. Lysophospholipase L1 2 acylglycerophosphoglycerol n C18 0 periplasm
   H2O + 1 Acyl sn glycero 3 phosphoglycerol octadecanoyl <-> H plus + Glycerophosphoglycerol + ocdca  (cytosol_0)
   Note: PROTEIN_ASSOCIATION:B2R09.fsa_assembly.RAST.CDS.3007

276. D Gluconate NADP plus 5 oxidoreductase
   NADP + GLCN <-> H plus + NADPH + 5 Dehydrogluconate  (cytosol_0)
   Note: PROTEIN_ASSOCIATION:B2R09.fsa_assembly.RAST.CDS.724

277. Ferrocytochrome c oxygen oxidoreductase
   4 H plus + O2 + 4 Cytochrome c2 plus -> 2 H2O + 4 Cytochrome c3 plus  (cytosol_0)
   Note: PROTEIN_ASSOCIATION:((B2R09.fsa_assembly.RAST.CDS.1807 or B2R09.fsa_assembly.RAST.CDS.1508) or (B2R09.fsa_assembly.RAST.CDS.1806 or B2R09.fsa_assembly.RAST.CDS.767) or (B2R09.fsa_assembly.RAST.CDS.1504 or B2R09.fsa_assembly.RAST.CDS.1806))

278. S Lactate ferricytochrome c 2 oxidoreductase
   L Lactate + 2 Cytochrome c3 plus <-> 2 H plus + Pyruvate + 2 Cytochrome c2 plus  (cytosol_0)
   Note: PROTEIN_ASSOCIATION:(B2R09.fsa_assembly.RAST.CDS.2011 or B2R09.fsa_assembly.RAST.CDS.2391 or B2R09.fsa_assembly.RAST.CDS.3083)

279. CTP pyruvate 2 O phosphotransferase
   CTP + Pyruvate -> H plus + CDP + Phosphoenolpyruvate  (cytosol_0)
   Note: PROTEIN_ASSOCIATION:B2R09.fsa_assembly.RAST.CDS.1409

280. apolipoprotein N acyltransferase phosphatidylethanolamine periplasm
   applipoprotein + phosphatidylethanolamine dihexadecanoyl <-> H plus + 2 Acyl sn glycero 3 phosphoethanolamine n C16 0 + Lipoprotein  (cytosol_0)
   Note: PROTEIN_ASSOCIATION:B2R09.fsa_assembly.RAST.CDS.2867

281. Lysophospholipase L2 2 acylglycerophosphotidate n C16 1
   H2O + 2 hexadec 9 enoyl sn glycerol 3 phosphate <-> 2 H plus + hexadecenoate + Glycerol 3 phosphate  (cytosol_0)
   Note: PROTEIN_ASSOCIATION:B2R09.fsa_assembly.RAST.CDS.3007

282. prephenate hydro lyase decarboxylating phenylpyruvate forming
   H plus + Prephenate -> CO2 + H2O + Phenylpyruvate  (cytosol_0)
   Note: PROTEIN_ASSOCIATION:(B2R09.fsa_assembly.RAST.CDS.172 or B2R09.fsa_assembly.RAST.CDS.2059)

283. L Phenylalanine 2 oxoglutarate aminotransferase
   2 Oxoglutarate + L Phenylalanine <-> L Glutamate + Phenylpyruvate  (cytosol_0)
   Note: PROTEIN_ASSOCIATION:((B2R09.fsa_assembly.RAST.CDS.1389 and B2R09.fsa_assembly.RAST.CDS.1824) or B2R09.fsa_assembly.RAST.CDS.1824 or B2R09.fsa_assembly.RAST.CDS.1813 or (B2R09.fsa_assembly.RAST.CDS.3210 or B2R09.fsa_assembly.RAST.CDS.3016 or B2R09.fsa_assembly.RAST.CDS.3073 or B2R09.fsa_assembly.RAST.CDS.2043 or B2R09.fsa_assembly.RAST.CDS.3517 or B2R09.fsa_assembly.RAST.CDS.2355))

284. S 1 pyrroline 5 carboxylate NADP plus oxidoreductase
   2 H2O + NADP + 1 Pyrroline 5 carboxylate <-> H plus + L Glutamate + NADPH  (cytosol_0)
   Note: PROTEIN_ASSOCIATION:B2R09.fsa_assembly.RAST.CDS.1963

285. 7 8 dihydropteroate L glutamate ligase ADP forming
   Dihydropteroate + ATP + L Glutamate -> H plus + ADP + Phosphate + Dihydrofolate  (cytosol_0)
   Note: PROTEIN_ASSOCIATION:(B2R09.fsa_assembly.RAST.CDS.2003 and B2R09.fsa_assembly.RAST.CDS.2003)

286. UDP N acetyl D mannosamine NAD plus 1 oxidoreductase
   2 NAD + H2O + UDP N acetyl D mannosamine <-> 3 H plus + 2 NADH + UDP N acetyl D mannosaminouronate  (cytosol_0)
   Note: PROTEIN_ASSOCIATION:B2R09.fsa_assembly.RAST.CDS.1669

287. apolipoprotein N acyltransferase phosphatidylglycerol periplasm
   applipoprotein + Phosphatidylglycerol dihexadecanoyl <-> H plus + Lipoprotein + 2 Acyl sn glycero 3 phosphoglycerol hexadecanoyl  (cytosol_0)
   Note: PROTEIN_ASSOCIATION:B2R09.fsa_assembly.RAST.CDS.2867

288. Glycerate NADP plus oxidoreductase
   NADP + Glycerate <-> H plus + NADPH + Tartronate semialdehyde  (cytosol_0)
   Note: PROTEIN_ASSOCIATION:B2R09.fsa_assembly.RAST.CDS.3153

289. 5 10 Methenyltetrahydrofolate 5 hydrolase decyclizing
   H2O + 5 10 Methenyltetrahydrofolate <-> H plus + 10 Formyltetrahydrofolate  (cytosol_0)
   Note: PROTEIN_ASSOCIATION:B2R09.fsa_assembly.RAST.CDS.1535

290. 3 Hydroxybutanoyl CoA NADP plus oxidoreductase
   NADP + R 3 Hydroxybutanoyl CoA <-> H plus + NADPH + Acetoacetyl CoA  (cytosol_0)
   Note: PROTEIN_ASSOCIATION:B2R09.fsa_assembly.RAST.CDS.183

291. Butyryl acyl carrier protein malonyl CoA C acyltransferasedecarboxylating oxoacyl and enoyl reducing
   2 H plus + NADH + But 2 enoyl acyl carrier protein -> NAD + Butyryl ACP  (cytosol_0)
   Note: PROTEIN_ASSOCIATION:(B2R09.fsa_assembly.RAST.CDS.3514 or B2R09.fsa_assembly.RAST.CDS.2858)